D-glucarate degradation I in an organism or community that the file does not name
Subsystem of C_symbiosum (DriesClose/Validation-PaRMMoSaHN), a genome-scale metabolic model of an organism or community that the file does not name. It holds 3 reactions and 2 genes.

1. 5-Dehydro-4-deoxy-D-glucarate tartronate-semialdehyde-lyase (rxn01990_c0), EC 4.1.2.20
   5-Dehydro-4-deoxy-D-glucarate ⇌ Pyruvate + Tartronate semialdehyde  (cytosol)
   Genes: NOEMGP_10650

2. rxn02346 (rxn02346_c0), EC 4.1.2.20
   Pyruvate + Tartronate semialdehyde ⇌ 2-Dehydro-3-deoxy-D-glucarate  (cytosol)
   Genes: NOEMGP_10650

3. ATP:(R)-glycerate 2-phosphotransferase (rxn08647_c0), EC 2.7.1.31
   ATP + Glycerate → H+ + ADP + 2-Phospho-D-glycerate  (cytosol)
   Genes: NOEMGP_14315

Genes: NOEMGP_10650, NOEMGP_14315